Arginine and proline metabolism in Mycobacterium marinum E11
Subsystem of KBase model GCF_000723425.2, a genome-scale metabolic model of Mycobacterium marinum E11. It holds 23 reactions and 32 genes.
The model file names no subsystems; reactions are grouped by the subsystem or pathway that their identifiers have in BiGG, VMH, KEGG or MetaCyc, so a group may be only a fragment of its pathway.

reaction | equation | compartment | EC | gene rule | PMID
rxn00395_c0: L-Arginine iminohydrolase | H2O + L-Arginine => NH3 + Citrulline | cytosol | 3.5.3.6 | arcA | -
rxn09188_c0: Proline dehydrogenase | FAD + L-Proline <=> FADH2 + 1-Pyrroline-5-carboxylate | cytosol | 1.5.99.8 | MMARE11_RS20165 | -
rxn00931_c0: L-Proline:NADP+ 5-oxidoreductase | NADP + L-Proline <=> NADPH + 2 H+ + 1-Pyrroline-5-carboxylate | cytosol | 1.5.1.2 | proC | -
rxn00929_c0: L-Proline:NAD+ 5-oxidoreductase | NAD + L-Proline <=> NADH + 2 H+ + 1-Pyrroline-5-carboxylate | cytosol | 1.5.1.2 | proC | -
rxn02071_c0: D-Proline:oxygen oxidoreductase (deaminating) | O2 + D-Proline => H2O2 + H+ + 1-Pyrroline-2-carboxylate | cytosol | 1.4.3.3 | MMARE11_RS11865 and MMARE11_RS13430 | -
rxn01637_c0: N2-Acetyl-L-ornithine:2-oxoglutarate aminotransferase | 2-Oxoglutarate + N-Acetylornithine <=> L-Glutamate + 2-Acetamido-5-oxopentanoate | cytosol | 2.6.1.11 | MMARE11_RS11800 | -
rxn00179_c0: ATP:L-glutamate 5-phosphotransferase | ATP + L-Glutamate <=> ADP + L-Glutamyl 5-phosphate | cytosol | 2.7.2.11 | proB | -
rxn02373_c0: L-glutamate-5-semialdehyde:NADP+ 5-oxidoreductase (phosphorylating) | NADPH + H+ + L-Glutamyl 5-phosphate => NADP + Phosphate + L-Glutamate5-semialdehyde | cytosol | 1.2.1.41 | MMARE11_RS18090 | -
rxn02374_c0: L-glutamate 5-semialdehyde dehydratase (spontaneous) | L-Glutamate5-semialdehyde => H2O + H+ + 1-Pyrroline-5-carboxylate | cytosol | - | - | -
rxn00467_c0: L-Ornithine:2-oxo-acid aminotransferase | 2-Oxoglutarate + Ornithine <=> L-Glutamate + L-Glutamate5-semialdehyde | cytosol | 2.6.1.13 | rocD | -
rxn00192_c0: Acetyl-CoA:L-glutamate N-acetyltransferase | Acetyl-CoA + L-Glutamate => CoA + H+ + N-Acetyl-L-glutamate | cytosol | 2.3.1.1 | MMARE11_RS09285 | -
rxn01636_c0: N2-Acetyl-L-ornithine:L-glutamate N-acetyltransferase | L-Glutamate + N-Acetylornithine <=> Ornithine + N-Acetyl-L-glutamate | cytosol | 2.3.1.35 | argJ | -
rxn01019_c0: Carbamoyl-phosphate:L-ornithine carbamoyltransferase | Ornithine + Carbamoylphosphate => Phosphate + H+ + Citrulline | cytosol | 2.1.3.3 | argF | -
rxn00470_c0: L-ornithine carboxy-lyase (putrescine-forming) | Ornithine + H+ => CO2 + Putrescine | cytosol | 4.1.1.17 | - | -
rxn01917_c0: ATP:N-acetyl-L-glutamate 5-phosphotransferase | ATP + N-Acetyl-L-glutamate <=> ADP + n-acetylglutamyl-phosphate | cytosol | 2.7.2.8 | argB | -
rxn02465_c0: N-acetyl-L-glutamate-5-semialdehyde:NADP+ 5-oxidoreductase (phosphrylating) | NADPH + H+ + n-acetylglutamyl-phosphate => NADP + Phosphate + 2-Acetamido-5-oxopentanoate | cytosol | 1.2.1.38 | argC | -
rxn00183_c0: L-Glutamate 5-semialdehyde:NAD+ oxidoreductase | H2O + NAD + L-Glutamate5-semialdehyde => NADH + L-Glutamate + 2 H+ | cytosol | 1.2.1.88, 1.5.1.12 | pruA | -
rxn00405_c0: L-arginine carboxy-lyase (agmatine-forming) | L-Arginine + H+ => CO2 + Agmatine | cytosol | 4.1.1.19 | MMARE11_RS10390 | -
rxn02946_c0: cis-4-Hydroxy-D-proline:oxygen oxidoreductase (deaminating) | O2 + cis-4-Hydroxy-D-proline => H2O2 + H+ + 1-Pyrroline-4-hydroxy-2-carboxylate | cytosol | 1.4.3.3 | MMARE11_RS13430 and MMARE11_RS11865 | -
rxn02359_c0: trans-4-Hydroxy-L-proline:(acceptor) oxidoreductase | FAD + trans-4-Hydroxy-L-proline <=> FADH2 + 3-Hydroxy-L-1-pyrroline-5-carboxylate | cytosol | 1.5.-.- | MMARE11_RS20165 | -
rxn01459_c0: 4-Aminobutyraldehyde:NAD+ oxidoreductase | H2O + NADP + 4-Aminobutanal => NADPH + 2 H+ + GABA | cytosol | 1.2.1.3 | MMARE11_RS13785 and MMARE11_RS20500 and adh and exaC and MMARE11_RS22500 and MMARE11_RS14960 and MMARE11_RS01665 and MMARE11_RS12285 and MMARE11_RS07480 and MMARE11_RS18680 and MMARE11_RS02190 and MMARE11_RS23490 | -
rxn01851_c0: 4-aminobutanal:NAD+ 1-oxidoreductase | H2O + NAD + 4-Aminobutanal => NADH + 2 H+ + GABA | cytosol | 1.2.1.-, 1.2.1.19, 1.2.1.3 | (MMARE11_RS13785 and MMARE11_RS20500 and exaC and adh and MMARE11_RS22500 and MMARE11_RS14960 and MMARE11_RS01665 and MMARE11_RS18680 and MMARE11_RS12285 and MMARE11_RS07480 and MMARE11_RS02190 and MMARE11_RS23490) or MMARE11_RS12480 | -
rxn00002_c0: Urea-1-carboxylate amidohydrolase | H2O + 3 H+ + Allophanate => 2 CO2 + 2 NH3 | cytosol | 3.5.1.54 | atzF or (MMARE11_RS02410 and MMARE11_RS02405) | -

Genes: proB, MMARE11_RS09285, argJ, arcA, MMARE11_RS20165, MMARE11_RS11865, MMARE11_RS13430, MMARE11_RS11800, MMARE11_RS10390, argB, proC, MMARE11_RS13785, MMARE11_RS20500, adh, exaC, MMARE11_RS22500, MMARE11_RS14960, MMARE11_RS01665, MMARE11_RS12285, MMARE11_RS07480, MMARE11_RS18680, MMARE11_RS02190, MMARE11_RS23490, MMARE11_RS12480, MMARE11_RS18090, rocD, argC, pruA, atzF, MMARE11_RS02410, MMARE11_RS02405, argF